One subsystem of SRR9220335.asm1 (Gibbons-Lab/2021_microbiome_course_data), a genome-scale metabolic model of an organism or community that the file does not name: 7 reactions and 6 genes.
The model file names no subsystems; reactions are grouped by the subsystem or pathway that their identifiers have in BiGG, VMH, KEGG or MetaCyc, so a group may be only a fragment of its pathway.

1. Adenosylcobinamide-phosphate synthase, EC 6.3.1.10
   Adenosyl-cobyric acid + D-1-Aminopropan-2-ol O-phosphate + ATP => Adenosyl cobinamide phosphate + ADP + H+ + Phosphate  (cytosol)
   Genes: k141_85_10 or k141_90_30

2. Hydroxymethylpyrimidine kinase (CTP)
   4-Amino-5-hydroxymethyl-2-methylpyrimidine + CTP => 4-Amino-2-methyl-5-phosphomethylpyrimidine + CDP + H+  (cytosol)
   Genes: k141_85_72

3. Hydroxymethylpyrimidine kinase (UTP)
   4-Amino-5-hydroxymethyl-2-methylpyrimidine + UTP => 4-Amino-2-methyl-5-phosphomethylpyrimidine + H+ + UDP  (cytosol)
   Genes: k141_85_72

4. Hydroxymethylpyrimidine kinase (GTP)
   4-Amino-5-hydroxymethyl-2-methylpyrimidine + GTP => 4-Amino-2-methyl-5-phosphomethylpyrimidine + GDP + H+  (cytosol)
   Genes: k141_85_72

5. 5,10-methylenetetrahydrofolate reductase (FADH2), EC 1.7.99.5
   FADH2 + H+ + 5,10-Methylenetetrahydrofolate => 5-Methyltetrahydrofolate + FAD  (cytosol)
   Genes: k141_262_36

6. Phosphopantothenate-cysteine ligase, EC 6.3.2.5
   D-4'-Phosphopantothenate + CTP + L-Cysteine => N-((R)-4-Phosphopantothenoyl)-L-cysteine + CDP + H+ + Phosphate  (cytosol)
   Genes: k141_104_107

7. Protoporphyrinogen oxidase (anaerobic, menaquinone)
   3 Menaquinone 8 + Protoporphyrinogen IX => 3 Menaquinol 8 + Protoporphyrin  (cytosol)
   Genes: k141_112_1

Genes: k141_85_10, k141_90_30, k141_85_72, k141_262_36, k141_104_107, k141_112_1

Subsystem: Vitamins and Cofactor Biosynthesis